Path2Models BMID000000142706: Cyanoamino acid metabolism
Organism: Lactococcus lactis subsp. lactis (strain CV56)
3 reactions and 4 genes.
The model assigns no subsystems; reactions are grouped by the KEGG pathway of their KEGG reaction, so a group may be only a fragment of its pathway. Arrows are two-way because the pipeline did not curate directions.

reaction | equation | compartment | EC | gene rule | PMID
MNXR2619_i: 5,10-Methylenetetrahydrofolate:glycine hydroxymethyltransferase | (6R)-5,10-methylenetetrahydrofolate + H2O + glycine <=> L-serine + (6S)-5,6,7,8-tetrahydrofolate | intracellular | 2.1.2.1 | CVCAS_0511 | -
MNXR842_i: L-Asparagine amidohydrolase | NH4(+) + L-aspartate(1-) <=> L-asparagine zwitterion + H2O | intracellular | 3.5.1.1, 3.5.1.38, 3.5.5.4 | CVCAS_0698 or CVCAS_0339 or CVCAS_2271 | -
MNXR844_i: L-aspartate:ammonia ligase (AMP-forming) | H(+) + diphosphate(3-) + AMP + L-asparagine zwitterion <=> NH4(+) + ATP + L-aspartate(1-) | intracellular | 6.3.1.1, 6.3.5.4 | CVCAS_0339 or CVCAS_0698 or CVCAS_2271 | -